MAGs_co_1157 (ParkinsonLab/ChickenGIT_modeling): L-ornithine biosynthesis I
Organism: an organism or community that the file does not name
4 reactions and 4 genes.

- 2-Oxoglutarate + N-Acetylornithine ⇌ L-Glutamate + 2-Acetamido-5-oxopentanoate in the cytosol. N2-Acetyl-L-ornithine:2-oxoglutarate aminotransferase (EC 2.6.1.11, 2.6.1.69), encoded by MAGs_co_1157_fna9_49651_48599. KEGG R02283; MetaNetX MNXR95388.
- Acetyl-CoA + L-Glutamate → H+ + CoA + N-Acetyl-L-glutamate in the cytosol. Acetyl-CoA:L-glutamate N-acetyltransferase (EC 2.3.1.1), encoded by MAGs_co_1157_fna26_16982_18073. KEGG R00259; MetaNetX MNXR95259.
- ATP + N-Acetyl-L-glutamate ⇌ ADP + n-acetylglutamyl-phosphate in the cytosol. ATP:N-acetyl-L-glutamate 5-phosphotransferase (EC 2.7.2.8), encoded by MAGs_co_1157_fna26_18061_18939. KEGG R02649; MetaNetX MNXR95256.
- Phosphate + NADP + 2-Acetamido-5-oxopentanoate ⇌ H+ + NADPH + n-acetylglutamyl-phosphate in the cytosol. N-acetyl-L-glutamate-5-semialdehyde:NADP+ 5-oxidoreductase (phosphrylating) (EC 1.2.1.38), encoded by MAGs_co_1157_fna26_15886_16875. KEGG R03443; MetaNetX MNXR95530.